One subsystem of GCA_025147485.1 (dienerlab/2026_strain_course), a genome-scale metabolic model of an organism or community that the file does not name: 11 reactions and 7 genes.

1. acetyl-CoA:phosphate acetyltransferase, EC 2.3.1.8
   Phosphate + Acetyl-CoA <=> CoA + Acetylphosphate  (cytosol)
   Genes: CP102263_1_497

2. ATP:acetate phosphotransferase, EC 2.7.2.1
   ATP + Acetate <=> ADP + Acetylphosphate  (cytosol)
   Genes: CP102263_1_3050 or CP102263_1_496

3. 5,10-methylenetetrahydrofolate:NADP+ oxidoreductase, EC 1.5.1.5
   NADP + 5-10-Methylenetetrahydrofolate <=> NADPH + 5-10-Methenyltetrahydrofolate  (cytosol)
   Genes: CP102263_1_3412

4. 5,10-Methenyltetrahydrofolate 5-hydrolase(decyclizing), EC 3.5.4.9
   H2O + 5-10-Methenyltetrahydrofolate <=> H+ + 10-Formyltetrahydrofolate  (cytosol)
   Genes: CP102263_1_3412

5. 10-Formyltetrahydrofolate amidohydrolase, EC 3.5.1.10
   H2O + 10-Formyltetrahydrofolate => H+ + Formate + Tetrahydrofolate  (cytosol)
   Genes: CP102263_1_3351

6. 5,10-Methylenetetrahydrofolate:glycine hydroxymethyltransferase, EC 2.1.2.1
   H2O + Glycine + 5-10-Methylenetetrahydrofolate <=> L-Serine + Tetrahydrofolate  (cytosol)
   Genes: CP102263_1_2814

7. 5,10-methylenetetrahydromethanopterin:glycine hydroxymethyltransferase, EC 2.1.2.1
   L-Serine + H4MPT => H2O + Glycine + 5,10-Methylenetetrahydromethanopterin  (cytosol)
   Genes: CP102263_1_2814 Closed in the default model.

8. ATP:propanoate phosphotransferase, EC 2.7.2.15, 2.7.2.1
   ATP + Propionate <=> ADP + Propionyl phosphate  (cytosol)
   Genes: CP102263_1_3050 or CP102263_1_496

9. 5-Formiminotetrahydrofolate ammonia-lyase (cyclizing), EC 4.3.1.4
   2 H+ + 5-Formiminotetrahydrofolate => NH3 + 5-10-Methenyltetrahydrofolate  (cytosol)
   Genes: CP102263_1_1302

10. pyruvate ferredoxin oxidoreductase, EC 1.2.7.1
   CO2 + H+ + Acetyl-CoA + 2 Reducedferredoxin <=> Pyruvate + CoA + 2 Oxidizedferredoxin  (cytosol)

11. 2-iminopropanoate deaminase, EC 3.5.99.10
   H2O + 2-iminiopropanoate => Pyruvate + NH3  (cytosol)

Genes: CP102263_1_497, CP102263_1_3050, CP102263_1_496, CP102263_1_3351, CP102263_1_2814, CP102263_1_3412, CP102263_1_1302

Subsystem: purine nucleobases degradation II (anaerobic)